KBase model GCF_000016525.1: Exchange and demand reactions
Organism: Methanobrevibacter smithii ATCC 35061
57 reactions.

Boundary reactions, extracellular space, leaves the system: CO2; Gly-Gln; Vitamin B12r; Gly-Tyr; Carnitine; Gly-Phe; ala-L-asp-L; BET; Gly-Cys; Gly-Leu; ala-L-glu-L; Nitrate; Choline sulfate; Hg2+; gly-glu-L; met-L-ala-L; HYXN; Ala-His; Uracil; Gly-Met; Taurine; Choline; Cys-Gly; Formate; ala-L-Thr-L; L-Glutamine; Ala-Gln; Cd2+; Cbl; L-alanylglycine; Ala-Leu; gly-pro-L; BIOT; gly-asn-L; gly-asp-L; Vitamin B12; Pb; L-Proline.

Boundary reactions, extracellular space, both ways: Fe2+; Co2+; Mg; Zn2+; Mn2+; Cl-; fe3; D-Glucose; NH3; Na+; Phosphate; Ca2+; K+; O2; H+; H2O; Cu2+; Sulfate.

Boundary reactions, cytosol, leaves the system: Biomass.